GDP-glucose biosynthesis in an organism or community that the file does not name
Subsystem of GCA_000010425.1 (dienerlab/2026_strain_course), a genome-scale metabolic model of an organism or community that the file does not name. It holds 42 reactions and 2 genes.

reaction | equation | compartment | EC | gene rule | PMID
ATP:D-glucose 6-phosphotransferase | D-Glucose + ATP => H+ + ADP + D-glucose-6-phosphate | cytosol | 2.7.1.1, 2.7.1.2 | AP009256_1_995 | -
alpha-D-Glucose 1-phosphate 1,6-phosphomutase | Glucose-1-phosphate <=> D-glucose-6-phosphate | cytosol | 5.4.2.2 | AP009256_1_376 | -
ITP:D-glucose 6-phosphotransferase | D-Glucose + ITP => H+ + D-glucose-6-phosphate + IDP | cytosol | 2.7.1.1, 2.7.1.2 | AP009256_1_995 | -
ATP:D-fructose 6-phosphotransferase | ATP + D-Fructose => H+ + ADP + D-fructose-6-phosphate | cytosol | 2.7.1.1, 2.7.1.2 | AP009256_1_995 | -
ITP:D-fructose 6-phosphotransferase | D-Fructose + ITP => H+ + IDP + D-fructose-6-phosphate | cytosol | 2.7.1.1, 2.7.1.2 | AP009256_1_995 | -
D-Ribose 1,5-phosphomutase | Ribose 1-phosphate <=> ribose-5-phosphate | cytosol | 5.4.2.2 | AP009256_1_376 | -
dATP:D-glucose 6-phosphotransferase | D-Glucose + dATP => H+ + D-glucose-6-phosphate + dADP | cytosol | 2.7.1.1, 2.7.1.2 | AP009256_1_995 | -
dATP:D-fructose 6-phosphotransferase | D-Fructose + dATP => H+ + D-fructose-6-phosphate + dADP | cytosol | 2.7.1.1, 2.7.1.2 | AP009256_1_995 | -
ATP:D-mannose 6-phosphotransferase | ATP + D-Mannose => H+ + ADP + D-mannose-6-phosphate | cytosol | 2.7.1.1, 2.7.1.2 | AP009256_1_995 | -
ITP:D-mannose 6-phosphotransferase | ITP + D-Mannose => H+ + IDP + D-mannose-6-phosphate | cytosol | 2.7.1.1, 2.7.1.2 | AP009256_1_995 | -
dATP:D-mannose 6-phosphotransferase | dATP + D-Mannose => H+ + dADP + D-mannose-6-phosphate | cytosol | 2.7.1.1, 2.7.1.2 | AP009256_1_995 | -
ATP:beta-D-glucose 6-phosphotransferase | beta-D-Glucose + ATP => H+ + ADP + beta-D-Glucose 6-phosphate | cytosol | 2.7.1.1, 2.7.1.2 | AP009256_1_995 | -
alpha-D-glucose 1,6-phosphomutase | Glucose-1-phosphate <=> beta-D-Glucose 6-phosphate | cytosol | 5.4.2.2 | AP009256_1_376 | -
ATP:D-glucosamine 6-phosphotransferase | ATP + GLUM => H+ + ADP + D-Glucosamine phosphate | cytosol | 2.7.1.1, 2.7.1.2 | AP009256_1_995 | -
ITP:D-glucosamine 6-phosphotransferase | ITP + GLUM => H+ + IDP + D-Glucosamine phosphate | cytosol | 2.7.1.1, 2.7.1.2 | AP009256_1_995 | -
dATP:D-glucosamine 6-phosphotransferase | dATP + GLUM => H+ + D-Glucosamine phosphate + dADP | cytosol | 2.7.1.1, 2.7.1.2 | AP009256_1_995 | -
ATP:D-hexose 6-phosphotransferase | ATP + D-Hexose => ADP + D-Hexose 6-phosphate | cytosol | 2.7.1.1, 2.7.1.2 | AP009256_1_995 | -
ITP:D-hexose 6-phosphotransferase | ITP + D-Hexose => IDP + D-Hexose 6-phosphate | cytosol | 2.7.1.1, 2.7.1.2 | AP009256_1_995 | -
dATP:D-hexose 6-phosphotransferase | dATP + D-Hexose => dADP + D-Hexose 6-phosphate | cytosol | 2.7.1.1, 2.7.1.2 | AP009256_1_995 | -
ATP:D-hexose 6-phosphotransferase | ATP + Sorbitol => H+ + ADP + Sorbitol 6-phosphate | cytosol | 2.7.1.1, 2.7.1.2 | AP009256_1_995 | -
ITP:D-hexose 6-phosphotransferase | ITP + Sorbitol => H+ + IDP + Sorbitol 6-phosphate | cytosol | 2.7.1.1, 2.7.1.2 | AP009256_1_995 | -
dATP:D-hexose 6-phosphotransferase | Sorbitol + dATP => H+ + dADP + Sorbitol 6-phosphate | cytosol | 2.7.1.1, 2.7.1.2 | AP009256_1_995 | -
alpha-D-Hexose 1-phosphate 1,6-phosphomutase | alpha-D-Hexose 1-phosphate <=> alpha-D-Hexose 6-phosphate | cytosol | 5.4.2.2 | AP009256_1_376 | -
ITP:D-glucose 6-phosphotransferase | ITP + ALPHA-D-GLUCOSE => H+ + IDP + 6-O-phosphonato-alpha-D-glucopyranose | cytosol | 2.7.1.1, 2.7.1.2 | AP009256_1_995 | -
ITP:D-glucose 6-phosphotransferase | beta-D-Glucose + ITP => H+ + IDP + beta-D-Glucose 6-phosphate | cytosol | 2.7.1.1, 2.7.1.2 | AP009256_1_995 | -
ATP:D-fructose 6-phosphotransferase | ATP + D-Fructose => H+ + ADP + 6-O-phosphonato-beta-D-fructofuranose | cytosol | 2.7.1.1, 2.7.1.2 | AP009256_1_995 | -
ITP:D-fructose 6-phosphotransferase | D-Fructose + ITP => H+ + IDP + 6-O-phosphonato-beta-D-fructofuranose | cytosol | 2.7.1.1, 2.7.1.2 | AP009256_1_995 | -
D-Ribose 1,5-phosphomutase | Ribose 1-phosphate <=> alpha-D-Ribose 5-phosphate | cytosol | 5.4.2.2 | AP009256_1_376 | -
dATP:D-glucose 6-phosphotransferase | dATP + ALPHA-D-GLUCOSE => H+ + dADP + 6-O-phosphonato-alpha-D-glucopyranose | cytosol | 2.7.1.1, 2.7.1.2 | AP009256_1_995 | -
dATP:D-glucose 6-phosphotransferase | beta-D-Glucose + dATP => H+ + dADP + beta-D-Glucose 6-phosphate | cytosol | 2.7.1.1, 2.7.1.2 | AP009256_1_995 | -
dATP:D-fructose 6-phosphotransferase | D-Fructose + dATP => H+ + dADP + 6-O-phosphonato-beta-D-fructofuranose | cytosol | 2.7.1.1, 2.7.1.2 | AP009256_1_995 | -
ATP:D-mannose 6-phosphotransferase | ATP + ALPHA-D-MANNOSE => H+ + ADP + D-mannose-6-phosphate | cytosol | 2.7.1.1, 2.7.1.2 | AP009256_1_995 | -
ATP:D-mannose 6-phosphotransferase | ATP + beta-D-Mannose => H+ + ADP + D-mannose-6-phosphate | cytosol | 2.7.1.1, 2.7.1.2 | AP009256_1_995 | -
ITP:D-mannose 6-phosphotransferase | ITP + ALPHA-D-MANNOSE => H+ + IDP + D-mannose-6-phosphate | cytosol | 2.7.1.1, 2.7.1.2 | AP009256_1_995 | -
ITP:D-mannose 6-phosphotransferase | ITP + beta-D-Mannose => H+ + IDP + D-mannose-6-phosphate | cytosol | 2.7.1.1, 2.7.1.2 | AP009256_1_995 | -
dATP:D-mannose 6-phosphotransferase | dATP + ALPHA-D-MANNOSE => H+ + dADP + D-mannose-6-phosphate | cytosol | 2.7.1.1, 2.7.1.2 | AP009256_1_995 | -
dATP:D-mannose 6-phosphotransferase | dATP + beta-D-Mannose => H+ + dADP + D-mannose-6-phosphate | cytosol | 2.7.1.1, 2.7.1.2 | AP009256_1_995 | -
ATP:alpha-D-glucose 6-phosphotransferase | ATP + ALPHA-D-GLUCOSE => H+ + ADP + 6-O-phosphonato-alpha-D-glucopyranose | cytosol | 2.7.1.1, 2.7.1.2 | AP009256_1_995 | -
ATP:D-glucosamine 6-phosphotransferase | ATP + beta-D-Glucosamine => H+ + ADP + D-Glucosamine phosphate | cytosol | 2.7.1.1, 2.7.1.2 | AP009256_1_995 | -
ITP:D-glucosamine 6-phosphotransferase | ITP + beta-D-Glucosamine => H+ + IDP + D-Glucosamine phosphate | cytosol | 2.7.1.1, 2.7.1.2 | AP009256_1_995 | -
dATP:D-glucosamine 6-phosphotransferase | dATP + beta-D-Glucosamine => H+ + D-Glucosamine phosphate + dADP | cytosol | 2.7.1.1, 2.7.1.2 | AP009256_1_995 | -
ATP:D-fructose 6-phosphotransferase | ATP + FRUCTOSE => H+ + ADP + 6-O-phosphonato-beta-D-fructofuranose | cytosol | 2.7.1.1, 2.7.1.2 | AP009256_1_995 | -

Genes: AP009256_1_995, AP009256_1_376